YL45 (AGStecher/OMM12-Resource): thiazole component of thiamine diphosphate biosynthesis II
Organism: Turicimonas muris
3 reactions and 2 genes.

reaction | equation | compartment | EC | gene rule | PMID
rxn03909_c0: 1-Deoxy-D-xylulose-5-phosphate pyruvate-lyase (carboxylating) | H+ + Pyruvate + Glyceraldehyde3-phosphate → CO2 + 1-deoxy-D-xylulose5-phosphate | cytosol | 2.2.1.7, 4.1.3.37 | QQQ97054_1 | -
rxn25837_c0: RXN-9787 | L-Cysteine + a [ThiI sulfur-carrier protein]-L-cysteine → L-Alanine + a ThiI persulfide | cytosol | 2.8.1.7 | QQQ96127_1 | -
rxn25838_c0: RXN-9788 | 2 Reducedferredoxin + a ThiI persulfide + Adenylated-ThiS-Proteins → AMP + 2 Oxidizedferredoxin + a [ThiI sulfur-carrier protein]-L-cysteine + C-terminal Gly-NH-CH(2)-C(O)SH residue | cytosol | 2.8.1.7 | QQQ96127_1 | -